Lactobacillus salivarius strain KLW009 (Tjmoutinho/Lactobacillus): Steroid biosynthesis
Organism: Ligilactobacillus salivarius
3 reactions and 1 gene.
The model file names no subsystems; reactions are grouped by the subsystem or pathway that their identifiers have in BiGG, VMH, KEGG or MetaCyc, so a group may be only a fragment of its pathway.

- S-Adenosyl-L-methionine + Cycloartenol <=> S-Adenosyl-homocysteine + H+ + 24-Methylenecycloartanol in the cytosol. rxn07312 (EC 2.1.1.41), encoded by 1624__SBML_DOTcSBML_DOT__peg_._1651.
- S-Adenosyl-L-methionine + Zymosterol <=> S-Adenosyl-homocysteine + H+ + Fecosterol in the cytosol. S-Adenosyl-L-methionine:zymosterol C-methyltransferase (EC 2.1.1.41), encoded by 1624__SBML_DOTcSBML_DOT__peg_._1651.
- Lanosterol => Squalene 2,3-oxide in the cytosol. (S)-2,3-Epoxysqualene mutase (cyclizing, lanosterol-forming) (EC 5.4.99.7), no gene assigned.